GCA_003697165.2 (dienerlab/2026_strain_course), a genome-scale metabolic model of an organism or community that the file does not name: subsystems with one or two reactions (part 1 of 4)

1. diphosphate phosphohydrolase, EC 3.6.1.1
   H2O + PPi -> 2 Phosphate + H+  (cytosol)
   Genes: CP033092_2_3416 or CP033092_2_3962
2. Triphosphate phosphohydrolase, EC 3.6.1.1
   H2O + Triphosphate -> PPi + Phosphate + H+  (cytosol)
   Genes: CP033092_2_3416 or CP033092_2_3962
Subsystem: PPI-HYD

1. Fe(II):oxygen oxidoreductase, EC 1.16.3.1
   4 H+ + O2 + 4 Fe2+ -> 2 H2O + 4 fe3  (cytosol)
   Genes: CP033092_2_3645 or CP033092_2_386 or CP033092_2_690
Subsystem: BACTERIOFERRITIN-PWY

1. porphobilinogen:(4-[2-carboxyethyl]-3-[carboxymethyl]pyrrol-2-yl)methyltransferase (hydrolysing), EC 2.5.1.61
   H2O + 4 Porphobilinogen -> 4 NH3 + Hydroxymethylbilane  (cytosol)
   Genes: CP033092_2_4500
Subsystem: dipyrromethane cofactor biosynthesis

1. ATP phosphohydrolase (protein-secreting), EC 7.6.2.2
   H2O + ATP -> Phosphate + H+ + ADP  (cytosol)
   Genes: CP033092_2_4557 or CP033092_2_2396 or CP033092_2_2463 or CP033092_2_271 or CP033092_2_2757 or CP033092_2_3007 or CP033092_2_4246
2. Na+ F1FO ATP synthase, EC 7.2.2.1
   Phosphate [cytosol] + H+ [cytosol] + ADP [cytosol] + 4 Na+ [extracellular space] -> H2O [cytosol] + ATP [cytosol] + 4 Na+ [cytosol]
   Genes: CP033092_2_4557
Subsystem: NA-F0F1ATPSYN

1. ATP phosphohydrolase (protein-secreting), EC 7.6.2.2
   H2O + ATP -> Phosphate + H+ + ADP  (cytosol)
   Genes: CP033092_2_4557 or CP033092_2_2396 or CP033092_2_2463 or CP033092_2_271 or CP033092_2_2757 or CP033092_2_3007 or CP033092_2_4246
2. phosphate-transporting ATPase, EC 3.6.3.27, 3.A.1.7.-, 7.3.2.1
   H2O [cytosol] + ATP [cytosol] + Phosphate [extracellular space] -> 2 Phosphate [cytosol] + H+ [cytosol] + ADP [cytosol]
   Genes: CP033092_2_2109 or CP033092_2_2415 or CP033092_2_268 or CP033092_2_269 or CP033092_2_270 or CP033092_2_4563 or CP033092_2_4564 or CP033092_2_4565 or CP033092_2_4566 or CP033092_2_875
Subsystem: PI-ABC-TRANS

1. ATP phosphohydrolase (protein-secreting), EC 7.6.2.2
   H2O + ATP -> Phosphate + H+ + ADP  (cytosol)
   Genes: CP033092_2_4557 or CP033092_2_2396 or CP033092_2_2463 or CP033092_2_271 or CP033092_2_2757 or CP033092_2_3007 or CP033092_2_4246
Subsystem: arsenate detoxification III (mycothiol)

1. ATP phosphohydrolase (protein-secreting), EC 7.6.2.2
   H2O + ATP -> Phosphate + H+ + ADP  (cytosol)
   Genes: CP033092_2_4557 or CP033092_2_2396 or CP033092_2_2463 or CP033092_2_271 or CP033092_2_2757 or CP033092_2_3007 or CP033092_2_4246
Subsystem: arsenate detoxification II

1. ATP phosphohydrolase (protein-secreting), EC 7.6.2.2
   H2O + ATP -> Phosphate + H+ + ADP  (cytosol)
   Genes: CP033092_2_4557 or CP033092_2_2396 or CP033092_2_2463 or CP033092_2_271 or CP033092_2_2757 or CP033092_2_3007 or CP033092_2_4246
2. ATP phosphohydrolase (molybdate-importing), EC 7.3.2.5
   H2O [cytosol] + ATP [cytosol] + Molybdate [extracellular space] -> Phosphate [cytosol] + H+ [cytosol] + ADP [cytosol] + Molybdate [cytosol]
   Genes: CP033092_2_2643 or CP033092_2_3096 or CP033092_2_3098
Subsystem: molybdenum cofactor biosynthesis

1. ATP phosphohydrolase (protein-secreting), EC 7.6.2.2
   H2O + ATP -> Phosphate + H+ + ADP  (cytosol)
   Genes: CP033092_2_4557 or CP033092_2_2396 or CP033092_2_2463 or CP033092_2_271 or CP033092_2_2757 or CP033092_2_3007 or CP033092_2_4246
Subsystem: roxarsone degradation I

1. ATP phosphohydrolase (protein-secreting), EC 7.6.2.2
   H2O + ATP -> Phosphate + H+ + ADP  (cytosol)
   Genes: CP033092_2_4557 or CP033092_2_2396 or CP033092_2_2463 or CP033092_2_271 or CP033092_2_2757 or CP033092_2_3007 or CP033092_2_4246
2. phosphate-transporting ATPase, EC 3.6.3.27, 3.A.1.7.-, 7.3.2.1
   H2O [cytosol] + ATP [cytosol] + Phosphate [extracellular space] -> 2 Phosphate [cytosol] + H+ [cytosol] + ADP [cytosol]
   Genes: CP033092_2_2109 or CP033092_2_2415 or CP033092_2_268 or CP033092_2_269 or CP033092_2_270 or CP033092_2_4563 or CP033092_2_4564 or CP033092_2_4565 or CP033092_2_4566 or CP033092_2_875
Subsystem: arsenate detoxification I

1. ATP phosphohydrolase (protein-secreting), EC 7.6.2.2
   H2O + ATP -> Phosphate + H+ + ADP  (cytosol)
   Genes: CP033092_2_4557 or CP033092_2_2396 or CP033092_2_2463 or CP033092_2_271 or CP033092_2_2757 or CP033092_2_3007 or CP033092_2_4246
Subsystem: PWY-8421

1. ATP phosphohydrolase (protein-secreting), EC 7.6.2.2
   H2O + ATP -> Phosphate + H+ + ADP  (cytosol)
   Genes: CP033092_2_4557 or CP033092_2_2396 or CP033092_2_2463 or CP033092_2_271 or CP033092_2_2757 or CP033092_2_3007 or CP033092_2_4246
Subsystem: PWY-8422

1. ATP phosphohydrolase (protein-secreting), EC 7.6.2.2
   H2O + ATP -> Phosphate + H+ + ADP  (cytosol)
   Genes: CP033092_2_4557 or CP033092_2_2396 or CP033092_2_2463 or CP033092_2_271 or CP033092_2_2757 or CP033092_2_3007 or CP033092_2_4246
Subsystem: PWY-8423

1. ATP phosphohydrolase (protein-secreting), EC 7.6.2.2
   H2O + ATP -> Phosphate + H+ + ADP  (cytosol)
   Genes: CP033092_2_4557 or CP033092_2_2396 or CP033092_2_2463 or CP033092_2_271 or CP033092_2_2757 or CP033092_2_3007 or CP033092_2_4246
Subsystem: PWY2B4Q-9

1. L-Glutamate:NADP+ oxidoreductase (transaminating), EC 1.4.1.13
   H+ + NADPH + 2-Oxoglutarate + L-Glutamine -> NADP + 2 L-Glutamate  (cytosol)
   Genes: (CP033092_2_1346 or CP033092_2_504 or CP033092_2_911) and CP033092_2_505
2. L-Glutamate:NADP+ oxidoreductase (deaminating), EC 1.4.1.3, 1.4.1.4
   H2O + NADP + L-Glutamate <-> H+ + NH3 + NADPH + 2-Oxoglutarate  (cytosol)
   Genes: ((CP033092_2_1346 or CP033092_2_504 or CP033092_2_911) and CP033092_2_505) or CP033092_2_2126
Subsystem: L-glutamine degradation II

1. carbonate hydro-lyase (carbon-dioxide-forming), EC 4.2.1.1
   H+ + H2CO3 <-> H2O + CO2  (cytosol)
   Genes: CP033092_2_1556 and (CP033092_2_1560 or CP033092_2_1565) and CP033092_2_1566
2. carbamate hydro-lyase, EC 3.5.1.110
   2 H+ + Carbamate <-> CO2 + NH3  (cytosol)
   Genes: CP033092_2_2864
Subsystem: cyanate degradation

1. carbonate hydro-lyase (carbon-dioxide-forming), EC 4.2.1.1
   H+ + H2CO3 <-> H2O + CO2  (cytosol)
   Genes: CP033092_2_1556 and (CP033092_2_1560 or CP033092_2_1565) and CP033092_2_1566
Subsystem: H2CO3-ANHYDRASE

1. carbonate hydro-lyase (carbon-dioxide-forming), EC 4.2.1.1
   H+ + H2CO3 <-> H2O + CO2  (cytosol)
   Genes: CP033092_2_1556 and (CP033092_2_1560 or CP033092_2_1565) and CP033092_2_1566
2. phosphate:oxaloacetate carboxy-lyase (adding phosphate;phosphoenolpyruvate-forming), EC 4.1.1.31
   H2O + CO2 + Phosphoenolpyruvate -> Phosphate + H+ + Oxaloacetate  (cytosol)
   Genes: CP033092_2_4328
Subsystem: CO2 fixation into oxaloacetate (anaplerotic)

1. ATP:nicotinamide-nucleotide adenylyltransferase, EC 2.7.7.1
   ATP + Nicotinamide ribonucleotide <-> PPi + NAD  (cytosol)
   Genes: CP033092_2_3194 or CP033092_2_3782
2. ATP:nicotinamide-nucleotide adenylyltransferase, EC 2.7.7.1
   ATP + Nicotinate ribonucleotide <-> PPi + Deamido-NAD  (cytosol)
   Genes: CP033092_2_3194 or CP033092_2_3782
Subsystem: NAD biosynthesis III (from nicotinamide)

1. Carbon-dioxide:ammonia ligase (ADP-forming,carbamate-phosphorylating), EC 6.3.4.16
   H2O + CO2 + NH3 + 2 ATP -> Phosphate + 3 H+ + 2 ADP + Carbamoylphosphate  (cytosol)
   Genes: CP033092_2_3738
2. ATP:carbamate phosphotransferase, EC 2.7.2.2
   ATP + Carbamate <-> ADP + Carbamoylphosphate  (cytosol)
   Genes: CP033092_2_3280 or CP033092_2_3461 or CP033092_2_4462 or CP033092_2_923
Subsystem: guadinomine B biosynthesis

1. ATP:riboflavin 5'-phosphotransferase, EC 2.7.1.26
   Riboflavin + ATP -> H+ + ADP + FMN  (cytosol)
   Genes: CP033092_2_3747
2. ATP:FMN adenylyltransferase, EC 2.7.7.2
   ATP + FMN <-> PPi + FAD  (cytosol)
   Genes: CP033092_2_3747
Subsystem: flavin biosynthesis IV (mammalian)

1. ATP:L-methionine S-adenosyltransferase, EC 2.5.1.6
   H2O + ATP + L-Methionine -> PPi + Phosphate + H+ + S-Adenosyl-L-methionine  (cytosol)
   Genes: CP033092_2_4101 or CP033092_2_856
2. ATP:L-selenomethione S-adenosyltransferase, EC 2.5.1.6
   H2O + ATP + Selenomethionine -> PPi + Phosphate + H+ + Se-Adenosylselenomethionine  (cytosol)
   Genes: CP033092_2_4101 or CP033092_2_856
Subsystem: L-methionine degradation I (to L-homocysteine)

1. ATP:L-methionine S-adenosyltransferase, EC 2.5.1.6
   H2O + ATP + L-Methionine -> PPi + Phosphate + H+ + S-Adenosyl-L-methionine  (cytosol)
   Genes: CP033092_2_4101 or CP033092_2_856
2. ATP:L-selenomethione S-adenosyltransferase, EC 2.5.1.6
   H2O + ATP + Selenomethionine -> PPi + Phosphate + H+ + Se-Adenosylselenomethionine  (cytosol)
   Genes: CP033092_2_4101 or CP033092_2_856
Subsystem: S-adenosyl-L-methionine biosynthesis

1. S-adenosyl-L-methionine carboxy-lyase [(5-deoxy-5-adenosyl)(3-aminopropyl)methylsulfonium-forming], EC 4.1.1.50
   H+ + S-Adenosyl-L-methionine -> CO2 + S-Adenosylmethioninamine  (cytosol)
   Genes: CP033092_2_3648
2. S-adenosylmethioninamine:spermidine 3-aminopropyltransferase, EC 2.5.1.22
   S-Adenosylmethioninamine + Spermidine <-> H+ + 5-Methylthioadenosine + Spermine  (cytosol)
   Genes: CP033092_2_3647
Subsystem: spermine biosynthesis

1. S-adenosyl-L-methionine carboxy-lyase [(5-deoxy-5-adenosyl)(3-aminopropyl)methylsulfonium-forming], EC 4.1.1.50
   H+ + S-Adenosyl-L-methionine -> CO2 + S-Adenosylmethioninamine  (cytosol)
   Genes: CP033092_2_3648
2. L-arginine carboxy-lyase (agmatine-forming), EC 4.1.1.19
   H+ + L-Arginine -> CO2 + Agmatine  (cytosol)
   Genes: CP033092_2_3151 or CP033092_2_3583 or CP033092_2_4062 or CP033092_2_4127 or CP033092_2_4141 or CP033092_2_833 or CP033092_2_858
Subsystem: spermidine biosynthesis III

1. AMP phosphoribohydrolase, EC 3.2.2.4
   H2O + AMP -> ribose-5-phosphate + Adenine  (cytosol)
   Genes: CP033092_2_1010 or CP033092_2_1910
2. AMP phosphoribohydrolase, EC 3.2.2.4
   H2O + AMP -> Adenine + alpha-D-Ribose 5-phosphate  (cytosol)
   Genes: CP033092_2_1010 or CP033092_2_1910
Subsystem: adenosine nucleotides degradation III

1. ATP:adenosine 5'-phosphotransferase, EC 2.7.1.74
   ATP + Adenosine -> H+ + ADP + AMP  (cytosol)
Subsystem: adenine and adenosine salvage VI

1. Pyruvaldehyde:NAD+ oxidoreductase, EC 1.2.1.22
   H2O + NAD + 2-Oxopropanal -> 2 H+ + Pyruvate + NADH  (cytosol)
   Genes: CP033092_2_1142 or CP033092_2_117 or CP033092_2_2327 or CP033092_2_2393 or CP033092_2_2416 or CP033092_2_3471
Subsystem: methylglyoxal degradation VII

1. Pyruvaldehyde:NAD+ oxidoreductase, EC 1.2.1.22
   H2O + NAD + 2-Oxopropanal -> 2 H+ + Pyruvate + NADH  (cytosol)
   Genes: CP033092_2_1142 or CP033092_2_117 or CP033092_2_2327 or CP033092_2_2393 or CP033092_2_2416 or CP033092_2_3471
2. (S)-lactaldehyde:NAD+ oxidoreductase, EC 1.2.1.21
   H2O + NAD + L-Lactaldehyde -> 2 H+ + NADH + L-Lactate  (cytosol)
   Genes: CP033092_2_1142 or CP033092_2_117 or CP033092_2_2327 or CP033092_2_2393 or CP033092_2_2416 or CP033092_2_3471
Subsystem: L-lactaldehyde degradation (aerobic)

1. (S)-malate:NAD+ oxidoreductase (decarboxylating), EC 1.1.1.38
   NAD + L-Malate -> CO2 + Pyruvate + NADH  (cytosol)
   Genes: CP033092_2_1351 or CP033092_2_2360
2. oxaloacetate carboxy-lyase (pyruvate-forming), EC 1.1.1.40
   H+ + Oxaloacetate -> CO2 + Pyruvate  (cytosol)
   Genes: CP033092_2_1351 or CP033092_2_2044 or CP033092_2_2360
Subsystem: L-malate degradation II

1. L-serine ammonia-lyase, EC 4.3.1.19
   L-Serine -> Pyruvate + NH3  (cytosol)
   Genes: CP033092_2_4527 or CP033092_2_589
2. 2-iminopropanoate deaminase, EC 3.5.99.10
   H2O + 2-iminiopropanoate -> Pyruvate + NH3  (cytosol)
Subsystem: L-serine degradation

1. D-serine ammonia-lyase, EC 4.3.1.18
   D-Serine -> Pyruvate + NH3  (cytosol)
   Genes: CP033092_2_1429
2. 2-iminopropanoate deaminase, EC 3.5.99.10
   H2O + 2-iminiopropanoate -> Pyruvate + NH3  (cytosol)
Subsystem: D-serine degradation

1. acetaldehyde:NAD+ oxidoreductase (CoA-acetylating), EC 1.2.1.10
   NAD + CoA + Acetaldehyde <-> H+ + NADH + Acetyl-CoA  (cytosol)
   Genes: CP033092_2_1359 or CP033092_2_2599
2. butanal:NAD+ oxidoreductase (CoA-acylating), EC 1.2.1.10
   NAD + CoA + Butanal <-> H+ + NADH + Butyryl-CoA  (cytosol)
   Genes: CP033092_2_1359 or CP033092_2_2599
Subsystem: 2-aminoethylphosphonate degradation I

1. acetaldehyde:NAD+ oxidoreductase (CoA-acetylating), EC 1.2.1.10
   NAD + CoA + Acetaldehyde <-> H+ + NADH + Acetyl-CoA  (cytosol)
   Genes: CP033092_2_1359 or CP033092_2_2599
2. butanal:NAD+ oxidoreductase (CoA-acylating), EC 1.2.1.10
   NAD + CoA + Butanal <-> H+ + NADH + Butyryl-CoA  (cytosol)
   Genes: CP033092_2_1359 or CP033092_2_2599
Subsystem: triethylamine degradation

1. acetaldehyde:NAD+ oxidoreductase (CoA-acetylating), EC 1.2.1.10
   NAD + CoA + Acetaldehyde <-> H+ + NADH + Acetyl-CoA  (cytosol)
   Genes: CP033092_2_1359 or CP033092_2_2599
2. butanal:NAD+ oxidoreductase (CoA-acylating), EC 1.2.1.10
   NAD + CoA + Butanal <-> H+ + NADH + Butyryl-CoA  (cytosol)
   Genes: CP033092_2_1359 or CP033092_2_2599
Subsystem: sulfoacetaldehyde degradation IV

1. Acetate:CoA ligase (ADP-forming), EC 6.2.1.13
   ATP + CoA + Acetate <-> Phosphate + ADP + Acetyl-CoA  (cytosol)
   Genes: CP033092_2_1242
2. Propanoate:CoA ligase (ADP-forming), EC 6.2.1.13
   ATP + CoA + Propionate <-> Phosphate + ADP + Propionyl-CoA  (cytosol)
   Genes: CP033092_2_1242
Subsystem: acetate and ATP formation from acetyl-CoA II

1. acetyl-CoA:phosphate acetyltransferase, EC 2.3.1.8
   Phosphate + Acetyl-CoA <-> CoA + Acetylphosphate  (cytosol)
   Genes: CP033092_2_1356 or CP033092_2_1544
2. acetyl-phosphate:sulfite S-acetyltransferase (acyl-phosphate hydrolysing, 2-oxoethyl-forming), EC 2.3.3.15
   Phosphate + Sulfoacetaldehyde -> Acetylphosphate + Sulfite  (cytosol)
   Genes: CP033092_2_27 or CP033092_2_3293 or CP033092_2_3692
Subsystem: sulfoacetaldehyde degradation I

1. acetyl-CoA:phosphate acetyltransferase, EC 2.3.1.8
   Phosphate + Acetyl-CoA <-> CoA + Acetylphosphate  (cytosol)
   Genes: CP033092_2_1356 or CP033092_2_1544
2. acetyl-phosphate:sulfite S-acetyltransferase (acyl-phosphate hydrolysing, 2-oxoethyl-forming), EC 2.3.3.15
   Phosphate + Sulfoacetaldehyde -> Acetylphosphate + Sulfite  (cytosol)
   Genes: CP033092_2_27 or CP033092_2_3293 or CP033092_2_3692
Subsystem: sulfolactate degradation II

1. L-Glutamate:NAD+ oxidoreductase (deaminating), EC 1.4.1.3
   H2O + NAD + L-Glutamate <-> H+ + NH3 + NADH + 2-Oxoglutarate  (cytosol)
   Genes: CP033092_2_2126
Subsystem: L-glutamate degradation I

1. L-Glutamate:NAD+ oxidoreductase (deaminating), EC 1.4.1.3
   H2O + NAD + L-Glutamate <-> H+ + NH3 + NADH + 2-Oxoglutarate  (cytosol)
   Genes: CP033092_2_2126
2. L-Glutamate:NADP+ oxidoreductase (deaminating), EC 1.4.1.3, 1.4.1.4
   H2O + NADP + L-Glutamate <-> H+ + NH3 + NADPH + 2-Oxoglutarate  (cytosol)
   Genes: ((CP033092_2_1346 or CP033092_2_504 or CP033092_2_911) and CP033092_2_505) or CP033092_2_2126
Subsystem: L-glutamate biosynthesis II

1. L-Glutamate:NAD+ oxidoreductase (deaminating), EC 1.4.1.3
   H2O + NAD + L-Glutamate <-> H+ + NH3 + NADH + 2-Oxoglutarate  (cytosol)
   Genes: CP033092_2_2126
2. L-Glutamate:NADP+ oxidoreductase (deaminating), EC 1.4.1.3, 1.4.1.4
   H2O + NADP + L-Glutamate <-> H+ + NH3 + NADPH + 2-Oxoglutarate  (cytosol)
   Genes: ((CP033092_2_1346 or CP033092_2_504 or CP033092_2_911) and CP033092_2_505) or CP033092_2_2126
Subsystem: L-glutamate degradation X

1. L-Glutamate:NAD+ oxidoreductase (deaminating), EC 1.4.1.3
   H2O + NAD + L-Glutamate <-> H+ + NH3 + NADH + 2-Oxoglutarate  (cytosol)
   Genes: CP033092_2_2126
Subsystem: ethene biosynthesis IV (engineered)

1. L-Glutamate:NADP+ oxidoreductase (deaminating), EC 1.4.1.3, 1.4.1.4
   H2O + NADP + L-Glutamate <-> H+ + NH3 + NADPH + 2-Oxoglutarate  (cytosol)
   Genes: ((CP033092_2_1346 or CP033092_2_504 or CP033092_2_911) and CP033092_2_505) or CP033092_2_2126
Subsystem: L-glutamate biosynthesis III

1. 5-oxo-L-proline amidohydrolase (ATP-hydrolysing), EC 3.5.2.9
   2 H2O + ATP + 5-Oxoproline -> Phosphate + H+ + ADP + L-Glutamate  (cytosol)
   Genes: CP033092_2_3138 or CP033092_2_3139 or CP033092_2_3140
Subsystem: 5-oxo-L-proline metabolism

1. L-Alanine:2-oxoglutarate aminotransferase, EC 2.6.1.2
   2-Oxoglutarate + L-Alanine <-> Pyruvate + L-Glutamate  (cytosol)
   Genes: CP033092_2_1416 or CP033092_2_1551
Subsystem: L-alanine biosynthesis II

1. L-Alanine:2-oxoglutarate aminotransferase, EC 2.6.1.2
   2-Oxoglutarate + L-Alanine <-> Pyruvate + L-Glutamate  (cytosol)
   Genes: CP033092_2_1416 or CP033092_2_1551
2. pyruvate ferredoxin oxidoreductase, EC 1.2.7.1
   H+ + CO2 + Acetyl-CoA + 2 Reducedferredoxin <-> Pyruvate + CoA + 2 Oxidizedferredoxin  (cytosol)
Subsystem: PWY-8189

1. 2,5-dioxopentanoate:NADP+ 5-oxidoreductase, EC 1.2.1.3
   H2O + NADP + 2,5-Dioxopentanoate <-> 2 H+ + NADPH + 2-Oxoglutarate  (cytosol)
   Genes: CP033092_2_1142 or CP033092_2_117 or CP033092_2_2327 or CP033092_2_2393 or CP033092_2_2416 or CP033092_2_2599 or CP033092_2_3471
Subsystem: trans-4-hydroxy-L-proline degradation II

1. 2,5-dioxopentanoate:NADP+ 5-oxidoreductase, EC 1.2.1.3
   H2O + NADP + 2,5-Dioxopentanoate <-> 2 H+ + NADPH + 2-Oxoglutarate  (cytosol)
   Genes: CP033092_2_1142 or CP033092_2_117 or CP033092_2_2327 or CP033092_2_2393 or CP033092_2_2416 or CP033092_2_2599 or CP033092_2_3471
2. L-Arabinonate hydro-lyase, EC 4.2.1.25
   L-Arabinonate -> H2O + 2-Dehydro-3-deoxy-L-pentonate  (cytosol)
   Genes: CP033092_2_4528
Subsystem: L-arabinose degradation III

1. 5-Dehydro-4-deoxy-D-glucarate hydro-lyase (decarboxylating), EC 4.2.1.41
   H+ + 5-Dehydro-4-deoxy-D-glucarate -> H2O + CO2 + 2,5-Dioxopentanoate  (cytosol)
2. 2,5-dioxopentanoate:NADP+ 5-oxidoreductase, EC 1.2.1.3
   H2O + NADP + 2,5-Dioxopentanoate <-> 2 H+ + NADPH + 2-Oxoglutarate  (cytosol)
   Genes: CP033092_2_1142 or CP033092_2_117 or CP033092_2_2327 or CP033092_2_2393 or CP033092_2_2416 or CP033092_2_2599 or CP033092_2_3471
Subsystem: D-galacturonate degradation II

1. 5-Dehydro-4-deoxy-D-glucarate hydro-lyase (decarboxylating), EC 4.2.1.41
   H+ + 5-Dehydro-4-deoxy-D-glucarate -> H2O + CO2 + 2,5-Dioxopentanoate  (cytosol)
2. 2,5-dioxopentanoate:NADP+ 5-oxidoreductase, EC 1.2.1.3
   H2O + NADP + 2,5-Dioxopentanoate <-> 2 H+ + NADPH + 2-Oxoglutarate  (cytosol)
   Genes: CP033092_2_1142 or CP033092_2_117 or CP033092_2_2327 or CP033092_2_2393 or CP033092_2_2416 or CP033092_2_2599 or CP033092_2_3471
Subsystem: D-glucuronate degradation II

1. 2,5-dioxopentanoate:NADP+ 5-oxidoreductase, EC 1.2.1.3
   H2O + NADP + 2,5-Dioxopentanoate <-> 2 H+ + NADPH + 2-Oxoglutarate  (cytosol)
   Genes: CP033092_2_1142 or CP033092_2_117 or CP033092_2_2327 or CP033092_2_2393 or CP033092_2_2416 or CP033092_2_2599 or CP033092_2_3471
Subsystem: L-lyxonate degradation

1. oxalate:oxygen oxidoreductase, EC 1.2.3.4
   2 H+ + O2 + Oxalate -> 2 CO2 + H2O2  (cytosol)
   Genes: CP033092_2_1294 or CP033092_2_1633 or CP033092_2_356 or CP033092_2_3756 or CP033092_2_4559
Subsystem: oxalate degradation IV

1. UDP-glucose:NAD+ 6-oxidoreductase, EC 1.1.1.22
   H2O + 2 NAD + UDP-glucose <-> 3 H+ + 2 NADH + UDPglucuronate  (cytosol)
   Genes: CP033092_2_1852
Subsystem: UDP-alpha-D-glucuronate biosynthesis (from UDP-glucose)

1. UDP-glucose:NAD+ 6-oxidoreductase, EC 1.1.1.22
   H2O + 2 NAD + UDP-glucose <-> 3 H+ + 2 NADH + UDPglucuronate  (cytosol)
   Genes: CP033092_2_1852
2. UDP-N-acetyl-D-glucosamine 4-epimerase, EC 5.1.3.2
   UDP-N-acetylglucosamine <-> UDP-N-acetyl-D-galactosamine  (cytosol)
   Genes: CP033092_2_3102
Subsystem: teichuronic acid biosynthesis (B. subtilis 168)

1. ATP:acetate phosphotransferase, EC 2.7.2.1
   ATP + Acetate <-> ADP + Acetylphosphate  (cytosol)
   Genes: CP033092_2_1353 or CP033092_2_1354 or CP033092_2_1545 or CP033092_2_2045 or CP033092_2_4087 or CP033092_2_591
2. ATP:propanoate phosphotransferase, EC 2.7.2.15, 2.7.2.1
   ATP + Propionate <-> ADP + Propionyl phosphate  (cytosol)
   Genes: CP033092_2_1353 or CP033092_2_1354 or CP033092_2_1545 or CP033092_2_2045 or CP033092_2_4087 or CP033092_2_591
Subsystem: glycine degradation (Stickland reaction)

1. Phosphonoacetate phosphonohydrolase, EC 3.11.1.2
   H2O + Fosfonet -> Phosphate + Acetate  (cytosol)
   Genes: CP033092_2_4151
Subsystem: phosphonoacetate degradation

1. L-Alanine:glyoxylate aminotransferase, EC 2.6.1.44
   Glyoxalate + L-Alanine -> Pyruvate + Glycine  (cytosol)
   Genes: CP033092_2_1141 or CP033092_2_1290 or CP033092_2_2139 or CP033092_2_3086 or CP033092_2_362 or CP033092_2_628
Subsystem: glycine biosynthesis III

1. UDP-N-acetyl-D-glucosamine 4-epimerase, EC 5.1.3.2
   UDP-N-acetylglucosamine <-> UDP-N-acetyl-D-galactosamine  (cytosol)
   Genes: CP033092_2_3102
Subsystem: UDP-N-acetyl-D-galactosamine biosynthesis I

1. UDP-N-acetyl-D-glucosamine:NAD+ 6-oxidoreductase, EC 1.1.1.136
   H2O + 2 NAD + UDP-N-acetylglucosamine <-> 3 H+ + 2 NADH + UDP-N-acetyl-D-glucosaminouronate  (cytosol)
   Genes: CP033092_2_4515
Subsystem: UDP-2,3-diacetamido-2,3-dideoxy-alpha-D-mannuronate biosynthesis

1. UDP-N-acetyl-D-glucosamine:NAD+ 6-oxidoreductase, EC 1.1.1.136
   H2O + 2 NAD + UDP-N-acetylglucosamine <-> 3 H+ + 2 NADH + UDP-N-acetyl-D-glucosaminouronate  (cytosol)
   Genes: CP033092_2_4515
Subsystem: UDP-N-acetyl-alpha-D-galactosaminuronate biosynthesis

1. L-lysine carboxy-lyase (cadaverine-forming), EC 4.1.1.18
   H+ + L-Lysine -> CO2 + Cadaverine  (cytosol)
   Genes: CP033092_2_3151 or CP033092_2_3583 or CP033092_2_4062 or CP033092_2_4127 or CP033092_2_4141 or CP033092_2_833
Subsystem: desferrioxamine E biosynthesis

1. L-lysine carboxy-lyase (cadaverine-forming), EC 4.1.1.18
   H+ + L-Lysine -> CO2 + Cadaverine  (cytosol)
   Genes: CP033092_2_3151 or CP033092_2_3583 or CP033092_2_4062 or CP033092_2_4127 or CP033092_2_4141 or CP033092_2_833
Subsystem: desferrioxamine B biosynthesis

1. L-lysine carboxy-lyase (cadaverine-forming), EC 4.1.1.18
   H+ + L-Lysine -> CO2 + Cadaverine  (cytosol)
   Genes: CP033092_2_3151 or CP033092_2_3583 or CP033092_2_4062 or CP033092_2_4127 or CP033092_2_4141 or CP033092_2_833
Subsystem: bisucaberin biosynthesis

1. L-lysine carboxy-lyase (cadaverine-forming), EC 4.1.1.18
   H+ + L-Lysine -> CO2 + Cadaverine  (cytosol)
   Genes: CP033092_2_3151 or CP033092_2_3583 or CP033092_2_4062 or CP033092_2_4127 or CP033092_2_4141 or CP033092_2_833
Subsystem: PWY0-1601

1. acetyl-CoA:glyoxylate C-acetyltransferase (thioester-hydrolysing, carboxymethyl-forming), EC 2.3.3.9
   H2O + Glyoxalate + Acetyl-CoA -> H+ + CoA + L-Malate  (cytosol)
   Genes: CP033092_2_4275 or CP033092_2_743
Subsystem: crotonyl-CoA/ethylmalonyl-CoA/hydroxybutyryl-CoA cycle (engineered)

1. ATP:L-aspartate 4-phosphotransferase, EC 2.7.2.4
   ATP + L-Aspartate <-> ADP + 4-Phospho-L-aspartate  (cytosol)
   Genes: CP033092_2_3767 or CP033092_2_4257 or CP033092_2_4348
2. L-Aspartate-4-semialdehyde:NADP+ oxidoreductase (phosphorylating), EC 1.2.1.11
   Phosphate + NADP + L-Aspartate4-semialdehyde <-> H+ + NADPH + 4-Phospho-L-aspartate  (cytosol)
   Genes: CP033092_2_1522 or CP033092_2_285
Subsystem: spermidine biosynthesis II

1. ATP:L-aspartate 4-phosphotransferase, EC 2.7.2.4
   ATP + L-Aspartate <-> ADP + 4-Phospho-L-aspartate  (cytosol)
   Genes: CP033092_2_3767 or CP033092_2_4257 or CP033092_2_4348
2. L-Aspartate-4-semialdehyde:NADP+ oxidoreductase (phosphorylating), EC 1.2.1.11
   Phosphate + NADP + L-Aspartate4-semialdehyde <-> H+ + NADPH + 4-Phospho-L-aspartate  (cytosol)
   Genes: CP033092_2_1522 or CP033092_2_285
Subsystem: PWY-6559-2

1. ATP:L-aspartate 4-phosphotransferase, EC 2.7.2.4
   ATP + L-Aspartate <-> ADP + 4-Phospho-L-aspartate  (cytosol)
   Genes: CP033092_2_3767 or CP033092_2_4257 or CP033092_2_4348
2. L-Aspartate-4-semialdehyde:NADP+ oxidoreductase (phosphorylating), EC 1.2.1.11
   Phosphate + NADP + L-Aspartate4-semialdehyde <-> H+ + NADPH + 4-Phospho-L-aspartate  (cytosol)
   Genes: CP033092_2_1522 or CP033092_2_285
Subsystem: grixazone biosynthesis

1. ATP:L-aspartate 4-phosphotransferase, EC 2.7.2.4
   ATP + L-Aspartate <-> ADP + 4-Phospho-L-aspartate  (cytosol)
   Genes: CP033092_2_3767 or CP033092_2_4257 or CP033092_2_4348
2. L-Aspartate-4-semialdehyde:NADP+ oxidoreductase (phosphorylating), EC 1.2.1.11
   Phosphate + NADP + L-Aspartate4-semialdehyde <-> H+ + NADPH + 4-Phospho-L-aspartate  (cytosol)
   Genes: CP033092_2_1522 or CP033092_2_285
Subsystem: L-methionine biosynthesis IV

1. ATP:L-aspartate 4-phosphotransferase, EC 2.7.2.4
   ATP + L-Aspartate <-> ADP + 4-Phospho-L-aspartate  (cytosol)
   Genes: CP033092_2_3767 or CP033092_2_4257 or CP033092_2_4348
2. L-Aspartate-4-semialdehyde:NADP+ oxidoreductase (phosphorylating), EC 1.2.1.11
   Phosphate + NADP + L-Aspartate4-semialdehyde <-> H+ + NADPH + 4-Phospho-L-aspartate  (cytosol)
   Genes: CP033092_2_1522 or CP033092_2_285
Subsystem: cremeomycin biosynthesis

1. L-Aspartate:ammonia ligase (AMP-forming), EC 6.3.5.4
   NH3 + ATP + L-Aspartate -> PPi + 2 H+ + AMP + L-Asparagine  (cytosol)
   Genes: CP033092_2_3177 or CP033092_2_4547
2. L-aspartate:L-glutamine amido-ligase (AMP-forming), EC 6.3.5.4
   H2O + ATP + L-Glutamine + L-Aspartate -> PPi + 2 H+ + AMP + L-Glutamate + L-Asparagine  (cytosol)
   Genes: CP033092_2_3177
Subsystem: L-asparagine biosynthesis I

1. L-Aspartate:ammonia ligase (AMP-forming), EC 6.3.5.4
   NH3 + ATP + L-Aspartate -> PPi + 2 H+ + AMP + L-Asparagine  (cytosol)
   Genes: CP033092_2_3177 or CP033092_2_4547
Subsystem: L-asparagine biosynthesis II

1. L-Asparagine amidohydrolase, EC 3.5.1.38, 3.5.1.1
   H2O + L-Asparagine -> NH3 + L-Aspartate  (cytosol)
   Genes: CP033092_2_1857 or CP033092_2_2121
Subsystem: PWY-8402

1. L-aspartate 1-carboxy-lyase (beta-alanine-forming), EC 4.1.1.15
   H+ + L-Aspartate -> CO2 + beta-Alanine  (cytosol)
   Genes: CP033092_2_188 or CP033092_2_2353 or CP033092_2_3637
Subsystem: beta-alanine biosynthesis III

1. L-Aspartate ammonia-lyase, EC 4.3.1.1
   L-Aspartate -> NH3 + Fumarate  (cytosol)
   Genes: CP033092_2_1857 or CP033092_2_2121 or CP033092_2_2273 or CP033092_2_4051
Subsystem: PWY-8419

1. L-Glutamate:L-cysteine gamma-ligase (ADP-forming), EC 6.3.2.2
   ATP + L-Glutamate + L-Cysteine -> Phosphate + H+ + ADP + gamma-Glutamylcysteine  (cytosol)
   Genes: CP033092_2_1111 or CP033092_2_3253
2. gamma-L-Glutamyl-L-cysteine:glycine ligase (ADP-forming), EC 6.3.2.3
   ATP + Glycine + gamma-Glutamylcysteine -> Phosphate + H+ + ADP + GSH  (cytosol)
   Genes: CP033092_2_851
Subsystem: glutathione biosynthesis

1. L-Glutamate:L-cysteine gamma-ligase (ADP-forming), EC 6.3.2.2
   ATP + L-Glutamate + L-Cysteine -> Phosphate + H+ + ADP + gamma-Glutamylcysteine  (cytosol)
   Genes: CP033092_2_1111 or CP033092_2_3253
2. gamma-L-Glutamyl-L-cysteine:glycine ligase (ADP-forming), EC 6.3.2.3
   ATP + Glycine + gamma-Glutamylcysteine -> Phosphate + H+ + ADP + GSH  (cytosol)
   Genes: CP033092_2_851
Subsystem: ophthalmate biosynthesis

1. Cytidine-5'-monophosphate phosphoribohydrolase, EC 3.2.2.10
   H2O + CMP <-> ribose-5-phosphate + Cytosine  (cytosol)
   Genes: CP033092_2_1010
2. Cytidine-5'-monophosphate phosphoribohydrolase, EC 3.2.2.10
   H2O + CMP <-> Cytosine + alpha-D-Ribose 5-phosphate  (cytosol)
   Genes: CP033092_2_1010
Subsystem: arginomycin biosynthesis

1. Cytidine-5'-monophosphate phosphoribohydrolase, EC 3.2.2.10
   H2O + CMP <-> ribose-5-phosphate + Cytosine  (cytosol)
   Genes: CP033092_2_1010
2. Cytidine-5'-monophosphate phosphoribohydrolase, EC 3.2.2.10
   H2O + CMP <-> Cytosine + alpha-D-Ribose 5-phosphate  (cytosol)
   Genes: CP033092_2_1010
Subsystem: blasticidin S biosynthesis

1. Formate:NAD+ oxidoreductase, EC 1.17.1.9
   NAD + Formate -> CO2 + NADH  (cytosol)
   Genes: CP033092_2_2367 or CP033092_2_4392
Subsystem: formate oxidation to CO2

1. ATP:sulfate adenylyltransferase, EC 2.7.7.4
   ATP + Sulfate <-> PPi + APS  (cytosol)
   Genes: CP033092_2_1048 and CP033092_2_1049
2. ATP:selenate adenylyltransferase, EC 2.7.7.4
   ATP + Selenate -> PPi + H+ + Adenylylselenate  (cytosol)
   Genes: CP033092_2_1048 and CP033092_2_1049
Subsystem: dissimilatory sulfate reduction I (to hydrogen sufide))

1. ATP:sulfate adenylyltransferase, EC 2.7.7.4
   ATP + Sulfate <-> PPi + APS  (cytosol)
   Genes: CP033092_2_1048 and CP033092_2_1049
2. ATP:selenate adenylyltransferase, EC 2.7.7.4
   ATP + Selenate -> PPi + H+ + Adenylylselenate  (cytosol)
   Genes: CP033092_2_1048 and CP033092_2_1049
Subsystem: sulfite oxidation III

1. ATP:sulfate adenylyltransferase, EC 2.7.7.4
   ATP + Sulfate <-> PPi + APS  (cytosol)
   Genes: CP033092_2_1048 and CP033092_2_1049
2. ATP:selenate adenylyltransferase, EC 2.7.7.4
   ATP + Selenate -> PPi + H+ + Adenylylselenate  (cytosol)
   Genes: CP033092_2_1048 and CP033092_2_1049
Subsystem: selenate reduction

1. ATP:riboflavin 5'-phosphotransferase, EC 2.7.1.26
   Riboflavin + ATP -> H+ + ADP + FMN  (cytosol)
   Genes: CP033092_2_3747
Subsystem: roseoflavin biosynthesis

1. L-Arginine iminohydrolase, EC 3.5.3.6
   H2O + L-Arginine -> NH3 + Citrulline  (cytosol)
Subsystem: PWY4

1. L-arginine carboxy-lyase (agmatine-forming), EC 4.1.1.19
   H+ + L-Arginine -> CO2 + Agmatine  (cytosol)
   Genes: CP033092_2_3151 or CP033092_2_3583 or CP033092_2_4062 or CP033092_2_4127 or CP033092_2_4141 or CP033092_2_833 or CP033092_2_858
Subsystem: L-arginine degradation IV (arginine decarboxylase/agmatine deiminase pathway)

1. L-arginine carboxy-lyase (agmatine-forming), EC 4.1.1.19
   H+ + L-Arginine -> CO2 + Agmatine  (cytosol)
   Genes: CP033092_2_3151 or CP033092_2_3583 or CP033092_2_4062 or CP033092_2_4127 or CP033092_2_4141 or CP033092_2_833 or CP033092_2_858
2. Agmatine amidinohydrolase, EC 3.5.3.11
   H2O + Agmatine -> Putrescine + Urea  (cytosol)
   Genes: CP033092_2_860
Subsystem: putrescine biosynthesis I

1. L-arginine carboxy-lyase (agmatine-forming), EC 4.1.1.19
   H+ + L-Arginine -> CO2 + Agmatine  (cytosol)
   Genes: CP033092_2_3151 or CP033092_2_3583 or CP033092_2_4062 or CP033092_2_4127 or CP033092_2_4141 or CP033092_2_833 or CP033092_2_858
Subsystem: putrescine biosynthesis II

1. L-arginine carboxy-lyase (agmatine-forming), EC 4.1.1.19
   H+ + L-Arginine -> CO2 + Agmatine  (cytosol)
   Genes: CP033092_2_3151 or CP033092_2_3583 or CP033092_2_4062 or CP033092_2_4127 or CP033092_2_4141 or CP033092_2_833 or CP033092_2_858
Subsystem: arginine dependent acid resistance

1. L-arginine carboxy-lyase (agmatine-forming), EC 4.1.1.19
   H+ + L-Arginine -> CO2 + Agmatine  (cytosol)
   Genes: CP033092_2_3151 or CP033092_2_3583 or CP033092_2_4062 or CP033092_2_4127 or CP033092_2_4141 or CP033092_2_833 or CP033092_2_858
2. Agmatine amidinohydrolase, EC 3.5.3.11
   H2O + Agmatine -> Putrescine + Urea  (cytosol)
   Genes: CP033092_2_860
Subsystem: L-arginine degradation III (arginine decarboxylase/agmatinase pathway)

1. acetyl-CoA:L-serine O-acetyltransferase, EC 2.3.1.30
   Acetyl-CoA + L-Serine -> CoA + O-Acetyl-L-serine  (cytosol)
   Genes: CP033092_2_97
Subsystem: D-cycloserine biosynthesis

1. Formaldehyde:NAD+ oxidoreductase, EC 1.2.1.46
   H2O + NAD + Formaldehyde -> 2 H+ + NADH + Formate  (cytosol)
   Genes: CP033092_2_1142 or CP033092_2_117 or CP033092_2_2393 or CP033092_2_2416 or CP033092_2_3471
Subsystem: formaldehyde oxidation IV (thiol-independent)

1. Sarcosine:oxygen oxidoreductase (demethylating), EC 1.5.3.1
   H2O + O2 + Sarcosine -> H2O2 + Glycine + Formaldehyde  (cytosol)
   Genes: CP033092_2_2823
Subsystem: creatinine degradation I

1. Sarcosine:oxygen oxidoreductase (demethylating), EC 1.5.3.1
   H2O + O2 + Sarcosine -> H2O2 + Glycine + Formaldehyde  (cytosol)
   Genes: CP033092_2_2823
2. Creatinine iminohydrolase, EC 3.5.4.21
   H2O + H+ + Creatinine -> NH3 + N-Methylhydantoin  (cytosol)
   Genes: CP033092_2_3444
Subsystem: creatinine degradation II

1. ATP:thiamine phosphotransferase, EC 2.7.1.89
   ATP + Thiamin -> H+ + ADP + Thiamine phosphate  (cytosol)
   Genes: CP033092_2_2777
2. ATP:thiamin-phosphate phosphotransferase, EC 2.7.4.16
   H+ + ATP + Thiamine phosphate -> TPP + ADP  (cytosol)
   Genes: CP033092_2_3383
Subsystem: thiamine salvage I